EhellemATCC50504 (maureencarey/paradigm): Valine, leucine and isoleucine degradation
Organism: an organism or community that the file does not name
5 reactions and 4 genes.
The model file names no subsystems; reactions are grouped by the subsystem or pathway that their identifiers have in BiGG, VMH, KEGG or MetaCyc, so a group may be only a fragment of its pathway.

1. 2-Methylacetyl-CoA thiolase (MACCOAT), EC 2.3.1.16, 2.3.1.9
   2-Methyl-3-acetoacetyl-CoA + CoA => Acetyl-CoA + Propanoyl-CoA  (cytosol)
   Genes: EHEL_060890-t26_1-p1

2. Hydroxymethylglutaryl-coa synthase (MHGS), EC 2.3.3.10
   Acetoacetyl-CoA + Acetyl-CoA + H2O => CoA + Hydroxymethylglutaryl CoA  (cytosol)
   Genes: EHEL_100510-t26_1-p1

3. 2-oxoisovalerate dehydrogenase (acylating; 4-methyl-2-oxopentaoate) (OIVD1r), EC 1.2.1.25
   4-Methyl-2-oxopentanoate + CoA + NAD+ => CO2 + Isovaleryl-CoA + NADH  (cytosol)
   Genes: (EHEL_041090-t26_1-p1 and EHEL_091030-t26_1-p1) or EHEL_041090-t26_1-p1 or EHEL_091030-t26_1-p1

4. 2-oxoisovalerate dehydrogenase (acylating; 3-methyl-2-oxobutanoate) (OIVD2), EC 1.2.1.25
   3-Methyl-2-oxobutanoate + CoA + NAD+ => CO2 + Isobutyryl-CoA + NADH  (cytosol)
   Genes: (EHEL_041090-t26_1-p1 and EHEL_091030-t26_1-p1) or EHEL_041090-t26_1-p1 or EHEL_091030-t26_1-p1

5. 2-oxoisovalerate dehydrogenase (acylating; 3-methyl-2-oxopentanoate) (OIVD3), EC 1.2.1.25
   (S)-3-Methyl-2-oxopentanoate + CoA + NAD+ => 2-Methylbutanoyl-CoA + CO2 + NADH  (cytosol)
   Genes: (EHEL_041090-t26_1-p1 and EHEL_091030-t26_1-p1) or EHEL_041090-t26_1-p1 or EHEL_091030-t26_1-p1